A KEGG organism pathway
Organism: Streptococcus suis BM407 (serotype 2) (Prokaryotes > Bacteria > Bacilli > Streptococcus)
The steps and any description are KEGG's general ones. This genome's genes are matched to them by orthology.
Only part of this genome's gene assignments is listed here.

Reactions
* 5-Amino-6-(5'-phospho-D-ribitylamino)uracil => 5-Amino-6-(1-D-ribitylamino)uracil. 5-Amino-6-(5'-phospho-D-ribitylamino)uracil + H2O <=> 5-Amino-6-(1-D-ribitylamino)uracil + Orthophosphate (R07280, EC 3.1.3.104). Catalysed by 5-amino-6-(5-phospho-D-ribitylamino)uracil phosphatase: SSUBM407_1656.
* Riboflavin => FMN. ATP + Riboflavin <=> ADP + FMN (R00549, EC 2.7.1.26). Catalysed by riboflavin kinase / FMN adenylyltransferase: ribC (SSUBM407_0825).
* FMN => FAD. ATP + FMN <=> Diphosphate + FAD (R00161, EC 2.7.7.2). Catalysed by riboflavin kinase / FMN adenylyltransferase: ribC.
* Dimethylallyl diphosphate => Dimethylallyl phosphate. Dimethylallyl diphosphate + H2O <=> Dimethylallyl phosphate + Orthophosphate (R12896, EC 3.6.1.-). Catalysed by ADP-ribose diphosphatase: SSUBM407_1473.
* Prenol => Dimethylallyl phosphate. Prenol + ATP <=> Dimethylallyl phosphate + ADP (R12897, EC 2.7.1.-). Catalysed by hydroxyethylthiazole kinase: thiM (SSUBM407_1145).

The pathway described above: Riboflavin metabolism - Streptococcus suis BM407 (serotype 2)
KEGG pathway ssb00740
Class: Metabolism > Metabolism of cofactors and vitamins
